Cardiolipin Biosynthesis CL(12:0/18:2(9Z,11Z)/23:0/a-25:0) (SMP0265689)

Organism: Mus musculus
Category: Metabolite Pathway / Metabolic

Summary:
Cardiolipin (CL) is an important component of the inner mitochondrial membrane where it constitutes about 20% of the total lipid composition. It is essential for the optimal function of numerous enzymes that are involved in mitochondrial energy metabolism (Wikipedia). Cardiolipin biosynthesis occurs mainly in the mitochondria, but there also exists an alternative synthesis route for CDP-diacylglycerol that takes place in the endoplasmic reticulum. This second route may supplement this pathway. All membrane-localized enzymes are coloured dark green in the image. First, dihydroxyacetone phosphate (or glycerone phosphate) from glycolysis is used by the cytosolic enzyme glycerol-3-phosphate dehydrogenase [NAD(+)] to synthesize sn-glycerol 3-phosphate. Second, the mitochondrial outer membrane enzyme glycerol-3-phosphate acyltransferase esterifies an acyl-group to the sn-1 position of sn-glycerol 3-phosphate to form 1-acyl-sn-glycerol 3-phosphate (lysophosphatidic acid or LPA). Third, the enzyme 1-acyl-sn-glycerol-3-phosphate acyltransferase converts LPA into phosphatidic acid (PA or 1,2-diacyl-sn-glycerol 3-phosphate) by esterifying an acyl-group to the sn-2 position of the glycerol backbone. PA is then transferred to the inner mitochondrial membrane to continue cardiolipin synthesis. Fourth, magnesium-dependent phosphatidate cytidylyltransferase catalyzes the conversion of PA into CDP-diacylglycerol. Fifth, CDP-diacylglycerol--glycerol-3-phosphate 3-phosphatidyltransferase synthesizes phosphatidylglycerophosphate (PGP). Sixth, phosphatidylglycerophosphatase and protein-tyrosine phosphatase dephosphorylates PGP to form phosphatidylglycerol (PG). Last, cardiolipin synthase catalyzes the synthesis of cardiolipin by transferring a phosphatidyl group from a second CDP-diacylglycerol to PG. It requires a divalent metal cation cofactor.

References:
PMID 3027100, PMID 3755721, PMID 3015943, PMID 1721057, PMID 16682971, PMID 16141072